Pentose phosphate pathway in Latilactobacillus curvatus
Subsystem of Latilactobacillus_curvatus_ELA214060_testmultiplegenomes (TheMEMOLab/SalmonMicrobialGenomeAtlas_SMGA), a genome-scale metabolic model of Latilactobacillus curvatus. It holds 10 reactions and 9 genes.
The model file names no subsystems; reactions are grouped by the subsystem or pathway that their identifiers have in BiGG, VMH, KEGG or MetaCyc, so a group may be only a fragment of its pathway.

1. ATP D ribose 5 phosphotransferase, EC 2.7.1.15
   ATP + D-Ribose -> ADP + H+ + Alpha-D-Ribose 5-phosphate  (cytosol)
   Genes: Latilactobacillus_curvatus_ELA214060__testmultiplegenomes.RAST.CDS.229

2. ATP D ribose 5 phosphate diphosphotransferase, EC 2.7.6.1
   ATP + Alpha-D-Ribose 5-phosphate <-> H+ + AMP + 5-Phospho-alpha-D-ribose 1-diphosphate  (cytosol)
   Genes: Latilactobacillus_curvatus_ELA214060__testmultiplegenomes.RAST.CDS.398

3. D ribose 5 phosphate aldose ketose isomerase, EC 5.3.1.6
   Alpha-D-Ribose 5-phosphate <-> D-Ribulose 5-phosphate  (cytosol)
   Genes: Latilactobacillus_curvatus_ELA214060__testmultiplegenomes.RAST.CDS.108

4. D Ribulose 5 phosphate 3 epimerase, EC 5.1.3.1
   D-Ribulose 5-phosphate <-> D-Xylulose 5-phosphate  (cytosol)
   Genes: Latilactobacillus_curvatus_ELA214060__testmultiplegenomes.RAST.CDS.934

5. D Xylulose 5 phosphate D glyceraldehyde 3 phosphate lyase adding phosphate acetyl phosphate forming, EC 4.1.2.22, 4.1.2.9
   Phosphate + D-Xylulose 5-phosphate -> H2O + Acetyl phosphate + Glyceraldehyde 3-phosphate  (cytosol)
   Genes: Latilactobacillus_curvatus_ELA214060__testmultiplegenomes.RAST.CDS.85

6. ATP D Gluconate 6 phosphotransferase, EC 2.7.1.12
   ATP + D-Gluconate -> ADP + H+ + 6-Phospho-D-gluconate  (cytosol)
   Genes: Latilactobacillus_curvatus_ELA214060__testmultiplegenomes.RAST.CDS.89

7. 6 phospho D gluconate NADP plus 2 oxidoreductase decarboxylating, EC 1.1.1.351, 1.1.1.44
   NADP+ + 6-Phospho-D-gluconate -> CO2 + NADPH + D-Ribulose 5-phosphate  (cytosol)
   Genes: (Latilactobacillus_curvatus_ELA214060__testmultiplegenomes.RAST.CDS.88 or Latilactobacillus_curvatus_ELA214060__testmultiplegenomes.RAST.CDS.632) or (Latilactobacillus_curvatus_ELA214060__testmultiplegenomes.RAST.CDS.88 or Latilactobacillus_curvatus_ELA214060__testmultiplegenomes.RAST.CDS.632)

8. sedoheptulose 7 phosphate D glyceraldehyde 3 phosphate glyceronetransferase, EC 2.2.1.2
   D-Fructose 6-phosphate + D-Erythrose 4-phosphate -> Glyceraldehyde 3-phosphate + Sedoheptulose 7-phosphate  (cytosol)
   Genes: unknown gene

9. 6 Phospho D glucono 1 5 lactone lactonohydrolase, EC 3.1.1.31
   H2O + 6-phospho-D-glucono-1,5-lactone -> H+ + 6-Phospho-D-gluconate  (cytosol)
   Genes: Latilactobacillus_curvatus_ELA214060__testmultiplegenomes.RAST.CDS.1164

10. R02750, EC 2.7.1.15
   ADP + H+ + 2-Deoxy-D-ribose 5-phosphate <-> ATP + Deoxyribose  (cytosol)
   Genes: Latilactobacillus_curvatus_ELA214060__testmultiplegenomes.RAST.CDS.229